iDJ1518 (MetaSys-LISBP/ethanolamine_metabolism): Glycerophospholipid metabolism (part 1 of 2)
Organism: Escherichia coli str. K-12 substr. MG1655
248 reactions and 26 genes.
The model file names no subsystems; reactions are grouped by the subsystem or pathway that their identifiers have in BiGG, VMH, KEGG or MetaCyc, so a group may be only a fragment of its pathway.

- Dodecanoyl-ACP (n-C12:0ACP) + H+ + Phosphate -> Acyl carrier protein + Dodecanoly-phosphate (n-C12:0) in the cytosol. Acyl-(acyl carrier protein):phosphate acyltransferase (C12:0), encoded by acpP [b1094] and plsX [b1090].
- Dodecanoly-phosphate (n-C12:0) + Glycerol 3-phosphate -> 1-dodecanoyl-sn-glycerol 3-phosphate + H+ + Phosphate in the cytosol. Acyl-phosphate:glycerol-3-phosphate acyltransferase (C12:0), encoded by plsY [b3059].
- 1-dodecanoyl-sn-glycerol 3-phosphate + Dodecanoyl-ACP (n-C12:0ACP) -> Acyl carrier protein + 1,2-didodecanoyl-sn-glycerol 3-phosphate in the cytosol. 1-tetradecanoyl-sn-glycerol 3-phosphate O-acyltransferase (n-C12:0) (EC 2.3.1.51), encoded by plsC [b3018].
- CTP + H+ + 1,2-didodecanoyl-sn-glycerol 3-phosphate -> CDP-1,2-didodecanoylglycerol + Diphosphate in the cytosol. CDP-diacylglycerol synthetase (n-C12:0) (EC 2.7.7.41), encoded by cdsA [b0175].
- CDP-1,2-didodecanoylglycerol + H2O -> CMP + 2 H+ + 1,2-didodecanoyl-sn-glycerol 3-phosphate in the cytosol. CDP-Diacylglycerol pyrophostatase (n-C12:0) (EC 3.6.1.26), encoded by cdh [b3918].
- H2O + 1,2-didodecanoyl-sn-glycerol 3-phosphate -> 1,2-Diacyl-sn-glycerol (didodecanoyl, n-C12:0) + Phosphate in the cytosol. Phosphatidate phosphatase (n-C12:0), encoded by pgpB [b1278].
- 1,2-Diacyl-sn-glycerol (didodecanoyl, n-C12:0) + ATP -> ADP + H+ + 1,2-didodecanoyl-sn-glycerol 3-phosphate in the cytosol. Diacylglycerol kinase (n-C12:0), encoded by dgkA [b4042].
- CDP-1,2-didodecanoylglycerol + Glycerol 3-phosphate -> CMP + H+ + Phosphatidylglycerophosphate (didodecanoyl, n-C12:0) in the cytosol. Phosphatidylglycerol synthase (n-C12:0) (EC 2.7.8.5), encoded by pgsA [b1912].
- H2O + Phosphatidylglycerophosphate (didodecanoyl, n-C12:0) -> Phosphatidylglycerol (didodecanoyl, n-C12:0) + Phosphate in the cytosol. Phosphatidylglycerol phosphate phosphatase (n-C14:0) (EC 3.1.3.27), encoded by pgpA [b0418] or pgpB [b1278].
- 2-Acyl-sn-glycero-3-phosphoethanolamine (n-C12:0) + Phosphatidylglycerol (didodecanoyl, n-C12:0) -> Acyl phosphatidylglycerol (n-C12:0) + Sn-Glycero-3-phosphoethanolamine in the cytosol. Lysophospholipase L2 (acyltransferase, 2-acyl-glycerophosphoethanolamine, n-C12:0), encoded by pldB [b3825].
- Sn-Glycero-3-phosphoethanolamine + H2O -> Ethanolamine + Glycerol 3-phosphate + H+ in the cytosol. Glycerophosphodiester phosphodiesterase (Glycerophosphoethanolamine) (EC 3.1.4.2, 3.1.4.46), encoded by ugpQ [b3449].
- Glycerol 3-phosphate + Tetradecanoyl-phosphate (n-C14:0) -> 1-tetradecanoyl-sn-glycerol 3-phosphate + H+ + Phosphate in the cytosol. Acyl-phosphate:glycerol-3-phosphate acyltransferase (C14:0), encoded by plsY [b3059].
- 1-tetradecanoyl-sn-glycerol 3-phosphate + Myristoyl-ACP (n-C14:0ACP) -> Acyl carrier protein + 1,2-ditetradecanoyl-sn-glycerol 3-phosphate in the cytosol. 1-tetradecanoyl-sn-glycerol 3-phosphate O-acyltransferase (n-C14:0) (EC 2.3.1.51), encoded by plsC [b3018].
- CTP + H+ + 1,2-ditetradecanoyl-sn-glycerol 3-phosphate -> CDP-1,2-ditetradecanoylglycerol + Diphosphate in the cytosol. CDP-diacylglycerol synthetase (n-C14:0) (EC 2.7.7.41), encoded by cdsA [b0175].
- CDP-1,2-ditetradecanoylglycerol + H2O -> CMP + 2 H+ + 1,2-ditetradecanoyl-sn-glycerol 3-phosphate in the cytosol. CDP-Diacylglycerol pyrophostatase (n-C14:0) (EC 3.6.1.26), encoded by cdh [b3918].
- H2O + 1,2-ditetradecanoyl-sn-glycerol 3-phosphate -> 1,2-Diacyl-sn-glycerol (ditetradecanoyl, n-C14:0) + Phosphate in the cytosol. Phosphatidate phosphatase (n-C14:0), encoded by pgpB [b1278].
- 1,2-Diacyl-sn-glycerol (ditetradecanoyl, n-C14:0) + ATP -> ADP + H+ + 1,2-ditetradecanoyl-sn-glycerol 3-phosphate in the cytosol. Diacylglycerol kinase (n-C14:0), encoded by dgkA [b4042].
- CDP-1,2-ditetradecanoylglycerol + Glycerol 3-phosphate -> CMP + H+ + Phosphatidylglycerophosphate (ditetradecanoyl, n-C14:0) in the cytosol. Phosphatidylglycerol synthase (n-C14:0), encoded by pgsA [b1912].
- H2O + Phosphatidylglycerophosphate (ditetradecanoyl, n-C14:0) -> Phosphatidylglycerol (ditetradecanoyl, n-C14:0) + Phosphate in the cytosol. Phosphatidylglycerol phosphate phosphatase (n-C14:0), encoded by pgpA [b0418] or pgpB [b1278].
- 2-Acyl-sn-glycero-3-phosphoethanolamine (n-C14:0) + Phosphatidylglycerol (ditetradecanoyl, n-C14:0) -> Acyl phosphatidylglycerol (n-C14:0) + Sn-Glycero-3-phosphoethanolamine in the cytosol. Lysophospholipase L2 (acyltransferase, 2-acyl-glycerophosphoethanolamine, n-C14:0), encoded by pldB [b3825].
- 2-Acyl-sn-glycero-3-phosphoglycerol (n-C14:0) + Phosphatidylglycerol (ditetradecanoyl, n-C14:0) -> Acyl phosphatidylglycerol (n-C14:0) + Glycerophosphoglycerol in the cytosol. Lysophospholipase L2 (acyltransferase, 2-acyl-glycerophosphoglycerol, n-C14:0), encoded by pldB [b3825].
- Glycerophosphoglycerol + H2O -> Glycerol 3-phosphate + Glycerol + H+ in the cytosol. Glycerophosphodiester phosphodiesterase (Glycerophosphoglycerol) (EC 3.1.4.46), encoded by ugpQ [b3449].
- Glycerol 3-phosphate + Tetradecanoyl-phosphate (n-C14:1) -> 1-tetradec-7-enoyl-sn-glycerol 3-phosphate + H+ + Phosphate in the cytosol. Acyl-phosphate:glycerol-3-phosphate acyltransferase (C14:1), encoded by plsY [b3059].
- 1-tetradec-7-enoyl-sn-glycerol 3-phosphate + Cis-tetradec-7-enoyl-[acyl-carrier protein] (n-C14:1) -> Acyl carrier protein + 1,2-ditetradec-7-enoyl-sn-glycerol 3-phosphate in the cytosol. 1-tetradec-7-enoyl-sn-glycerol 3-phosphate O-acyltransferase (n-C14:1) (EC 2.3.1.51), encoded by plsC [b3018].
- CTP + H+ + 1,2-ditetradec-7-enoyl-sn-glycerol 3-phosphate -> CDP-1,2-ditetradec-7-enoylglycerol + Diphosphate in the cytosol. CDP-diacylglycerol synthetase (n-C14:1) (EC 2.7.7.41), encoded by cdsA [b0175].
- CDP-1,2-ditetradec-7-enoylglycerol + H2O -> CMP + 2 H+ + 1,2-ditetradec-7-enoyl-sn-glycerol 3-phosphate in the cytosol. CDP-Diacylglycerol pyrophostatase (n-C14:1) (EC 3.6.1.26), encoded by cdh [b3918].
- H2O + 1,2-ditetradec-7-enoyl-sn-glycerol 3-phosphate -> 1,2-Diacyl-sn-glycerol (ditetradec-7-enoyl, n-C14:1) + Phosphate in the cytosol. Phosphatidate phosphatase (n-C14:1), encoded by pgpB [b1278].
- 1,2-Diacyl-sn-glycerol (ditetradec-7-enoyl, n-C14:1) + ATP -> ADP + H+ + 1,2-ditetradec-7-enoyl-sn-glycerol 3-phosphate in the cytosol. Diacylglycerol kinase (n-C14:1), encoded by dgkA [b4042].
- CDP-1,2-ditetradec-7-enoylglycerol + Glycerol 3-phosphate -> CMP + H+ + Phosphatidylglycerophosphate (ditetradec-7-enoyl, n-C14:1) in the cytosol. Phosphatidylglycerol synthase (n-C14:1), encoded by pgsA [b1912].
- H2O + Phosphatidylglycerophosphate (ditetradec-7-enoyl, n-C14:1) -> Phosphatidylglycerol (ditetradec-7-enoyl, n-C14:1) + Phosphate in the cytosol. Phosphatidylglycerol phosphate phosphatase (n-C14:1), encoded by pgpA [b0418] or pgpB [b1278].
- 2-Acyl-sn-glycero-3-phosphoethanolamine (n-C14:1) + Phosphatidylglycerol (ditetradec-7-enoyl, n-C14:1) -> Acyl phosphatidylglycerol (n-C14:1) + Sn-Glycero-3-phosphoethanolamine in the cytosol. Lysophospholipase L2 (acyltransferase, 2-acyl-glycerophosphoethanolamine, n-C14:1), encoded by pldB [b3825].
- 2-Acyl-sn-glycero-3-phosphoglycerol (n-C14:1) + Phosphatidylglycerol (ditetradec-7-enoyl, n-C14:1) -> Acyl phosphatidylglycerol (n-C14:1) + Glycerophosphoglycerol in the cytosol. Lysophospholipase L2 (acyltransferase, 2-acyl-glycerophosphoglycerol, n-C14:1), encoded by pldB [b3825].
- CDP-1,2-ditetradec-7-enoylglycerol + L-Serine -> CMP + H+ + Phosphatidylserine (ditetradec-7-enoyl, n-C14:1) in the cytosol. Phosphatidylserine syntase (n-C14:1), encoded by pssA [b2585].
- H+ + Phosphatidylserine (ditetradec-7-enoyl, n-C14:1) -> CO2 + Phosphatidylethanolamine (ditetradec-7-enoyl, n-C14:1) in the cytosol. Phosphatidylserine decarboxylase (n-C14:1), encoded by psd [b4160].
- Glycerol 3-phosphate + Hexadecanoyl-phosphate (n-C16:0) -> 1-hexadecanoyl-sn-glycerol 3-phosphate + H+ + Phosphate in the cytosol. Acyl-phosphate:glycerol-3-phosphate acyltransferase (C16:0), encoded by plsY [b3059].
- 1-hexadecanoyl-sn-glycerol 3-phosphate + Palmitoyl-ACP (n-C16:0ACP) -> Acyl carrier protein + 1,2-dihexadecanoyl-sn-glycerol 3-phosphate in the cytosol. 1-hexadecanoyl-sn-glycerol 3-phosphate O-acyltransferase (n-C16:0) (EC 2.3.1.51), encoded by plsC [b3018].
- CTP + H+ + 1,2-dihexadecanoyl-sn-glycerol 3-phosphate -> CDP-1,2-dihexadecanoylglycerol + Diphosphate in the cytosol. CDP-diacylglycerol synthetase (n-C16:0) (EC 2.7.7.41), encoded by cdsA [b0175].
- CDP-1,2-dihexadecanoylglycerol + H2O -> CMP + 2 H+ + 1,2-dihexadecanoyl-sn-glycerol 3-phosphate in the cytosol. CDP-Diacylglycerol pyrophostatase (n-C16:0) (EC 3.6.1.26), encoded by cdh [b3918].
- H2O + 1,2-dihexadecanoyl-sn-glycerol 3-phosphate -> 1,2-Diacyl-sn-glycerol (dihexadecanoyl, n-C16:0) + Phosphate in the cytosol. Phosphatidate phosphatase (n-C16:0) (EC 3.1.3.4), encoded by pgpB [b1278].
- 1,2-Diacyl-sn-glycerol (dihexadecanoyl, n-C16:0) + ATP -> ADP + H+ + 1,2-dihexadecanoyl-sn-glycerol 3-phosphate in the cytosol. Diacylglycerol kinase (n-C16:0) (EC 2.7.1.107), encoded by dgkA [b4042].
- CDP-1,2-dihexadecanoylglycerol + Glycerol 3-phosphate -> CMP + H+ + Phosphatidylglycerophosphate (dihexadecanoyl, n-C16:0) in the cytosol. Phosphatidylglycerol synthase (n-C16:0) (EC 2.7.8.5), encoded by pgsA [b1912].
- H2O + Phosphatidylglycerophosphate (dihexadecanoyl, n-C16:0) -> Phosphatidylglycerol (dihexadecanoyl, n-C16:0) + Phosphate in the cytosol. Phosphatidylglycerol phosphate phosphatase (n-C16:0) (EC 3.1.3.27), encoded by pgpA [b0418] or pgpB [b1278].
- 2-Acyl-sn-glycero-3-phosphoethanolamine (n-C16:0) + Phosphatidylglycerol (dihexadecanoyl, n-C16:0) -> Acyl phosphatidylglycerol (n-C16:0) + Sn-Glycero-3-phosphoethanolamine in the cytosol. Lysophospholipase L2 (acyltransferase, 2-acyl-glycerophosphoethanolamine, n-C16:0), encoded by pldB [b3825].
- 2-Acyl-sn-glycero-3-phosphoglycerol (n-C16:0) + Phosphatidylglycerol (dihexadecanoyl, n-C16:0) -> Acyl phosphatidylglycerol (n-C16:0) + Glycerophosphoglycerol in the cytosol. Lysophospholipase L2 (acyltransferase, 2-acyl-glycerophosphoglycerol, n-C16:0), encoded by pldB [b3825].
- CDP-1,2-dihexadecanoylglycerol + L-Serine -> CMP + H+ + Phosphatidylserine (dihexadecanoyl, n-C16:0) in the cytosol. Phosphatidylserine syntase (n-C16:0) (EC 2.7.8.8), encoded by pssA [b2585].
- H+ + Phosphatidylserine (dihexadecanoyl, n-C16:0) -> CO2 + Phosphatidylethanolamine (dihexadecanoyl, n-C16:0) in the cytosol. Phosphatidylserine decarboxylase (n-C16:0) (EC 4.1.1.65), encoded by psd [b4160].
- Glycerol 3-phosphate + Hexadecanoyl-phosphate (n-C16:1) -> 1-hexadec-9-enoyl-sn-glycerol 3-phosphate + H+ + Phosphate in the cytosol. Acyl-phosphate:glycerol-3-phosphate acyltransferase (C16:1), encoded by plsY [b3059].
- 1-hexadec-9-enoyl-sn-glycerol 3-phosphate + Cis-hexadec-9-enoyl-[acyl-carrier protein] (n-C16:1) -> Acyl carrier protein + 1,2-dihexadec-9-enoyl-sn-glycerol 3-phosphate in the cytosol. 1-hexadec-7-enoyl-sn-glycerol 3-phosphate O-acyltransferase (n-C16:1) (EC 2.3.1.51), encoded by plsC [b3018].
- CTP + H+ + 1,2-dihexadec-9-enoyl-sn-glycerol 3-phosphate -> CDP-1,2-dihexadec-9-enoylglycerol + Diphosphate in the cytosol. CDP-diacylglycerol synthetase (n-C16:1) (EC 2.7.7.41), encoded by cdsA [b0175].
- CDP-1,2-dihexadec-9-enoylglycerol + H2O -> CMP + 2 H+ + 1,2-dihexadec-9-enoyl-sn-glycerol 3-phosphate in the cytosol. CDP-Diacylglycerol pyrophostatase (n-C16:1) (EC 3.6.1.26), encoded by cdh [b3918].
- H2O + 1,2-dihexadec-9-enoyl-sn-glycerol 3-phosphate -> 1,2-Diacyl-sn-glycerol (dihexadec-9-enoyl, n-C16:1) + Phosphate in the cytosol. Phosphatidate phosphatase (n-C16:1), encoded by pgpB [b1278].
- 1,2-Diacyl-sn-glycerol (dihexadec-9-enoyl, n-C16:1) + ATP -> ADP + H+ + 1,2-dihexadec-9-enoyl-sn-glycerol 3-phosphate in the cytosol. Diacylglycerol kinase (n-C16:1), encoded by dgkA [b4042].
- CDP-1,2-dihexadec-9-enoylglycerol + Glycerol 3-phosphate -> CMP + H+ + Phosphatidylglycerophosphate (dihexadec-9-enoyl, n-C16:1) in the cytosol. Phosphatidylglycerol synthase (n-C16:1) (EC 2.7.8.5), encoded by pgsA [b1912].
- H2O + Phosphatidylglycerophosphate (dihexadec-9-enoyl, n-C16:1) -> Phosphatidylglycerol (dihexadec-9-enoyl, n-C16:1) + Phosphate in the cytosol. Phosphatidylglycerol phosphate phosphatase (n-C16:1) (EC 3.1.3.27), encoded by pgpA [b0418] or pgpB [b1278].
- 2 S-Adenosyl-L-methionine + Phosphatidylglycerol (dihexadec-9-enoyl, n-C16:1) -> 2 S-Adenosyl-L-homocysteine + Cyclopropane phosphatidylglycerol (dihexadec-9,10-cyclo-anoyl, n-C16:0 cyclo) + 2 H+ in the cytosol. Cyclopropane fatty acid synthase (Phosphatidylglycerol, n-C16:0) (EC 2.1.1.79), encoded by cfa [b1661].
- 2-Acyl-sn-glycero-3-phosphoethanolamine (n-C16:1) + Phosphatidylglycerol (dihexadec-9-enoyl, n-C16:1) -> Acyl phosphatidylglycerol (n-C16:1) + Sn-Glycero-3-phosphoethanolamine in the cytosol. Lysophospholipase L2 (acyltransferase, 2-acyl-glycerophosphoethanolamine, n-C16:1), encoded by pldB [b3825].
- 2-Acyl-sn-glycero-3-phosphoglycerol (n-C16:1) + Phosphatidylglycerol (dihexadec-9-enoyl, n-C16:1) -> Acyl phosphatidylglycerol (n-C16:1) + Glycerophosphoglycerol in the cytosol. Lysophospholipase L2 (acyltransferase, 2-acyl-glycerophosphoglycerol, n-C16:1), encoded by pldB [b3825].
- CDP-1,2-dihexadec-9-enoylglycerol + L-Serine -> CMP + H+ + Phosphatidylserine (dihexadec-9-enoyl, n-C16:1) in the cytosol. Phosphatidylserine syntase (n-C16:1) (EC 2.7.8.8), encoded by pssA [b2585].
- H+ + Phosphatidylserine (dihexadec-9-enoyl, n-C16:1) -> CO2 + Phosphatidylethanolamine (dihexadec-9enoyl, n-C16:1) in the cytosol. Phosphatidylserine decarboxylase (n-C16:1) (EC 4.1.1.65), encoded by psd [b4160].
- 2 S-Adenosyl-L-methionine + Phosphatidylethanolamine (dihexadec-9enoyl, n-C16:1) -> 2 S-Adenosyl-L-homocysteine + Cyclopropane phosphatidylethanolamine (dihexadec-9,10-cyclo-anoyl, n-C16:0 cyclo) + 2 H+ in the cytosol. Cyclopropane fatty acid synthase (Phosphatidylethanolamine, n-C16:0) (EC 2.1.1.79), encoded by cfa [b1661].
- Glycerol 3-phosphate + Octadecanoyl-phosphate (n-C18:0) -> 1-octadecanoyl-sn-glycerol 3-phosphate + H+ + Phosphate in the cytosol. Acyl-phosphate:glycerol-3-phosphate acyltransferase (C18:0), encoded by plsY [b3059].
- 1-octadecanoyl-sn-glycerol 3-phosphate + Octadecanoyl-ACP (n-C18:0ACP) -> Acyl carrier protein + 1,2-dioctadecanoyl-sn-glycerol 3-phosphate in the cytosol. 1-octadecanoyl-sn-glycerol 3-phosphate O-acyltransferase (n-C18:0) (EC 2.3.1.51), encoded by plsC [b3018].
- CTP + H+ + 1,2-dioctadecanoyl-sn-glycerol 3-phosphate -> CDP-1,2-dioctadecanoylglycerol + Diphosphate in the cytosol. CDP-diacylglycerol synthetase (n-C18:0) (EC 2.7.7.41), encoded by cdsA [b0175].
- CDP-1,2-dioctadecanoylglycerol + H2O -> CMP + 2 H+ + 1,2-dioctadecanoyl-sn-glycerol 3-phosphate in the cytosol. CDP-Diacylglycerol pyrophostatase (n-C18:0) (EC 3.6.1.26), encoded by cdh [b3918].
- H2O + 1,2-dioctadecanoyl-sn-glycerol 3-phosphate -> 1,2-Diacyl-sn-glycerol (dioctadecanoyl, n-C18:0) + Phosphate in the cytosol. Phosphatidate phosphatase (n-C18:0), encoded by pgpB [b1278].
- 1,2-Diacyl-sn-glycerol (dioctadecanoyl, n-C18:0) + ATP -> ADP + H+ + 1,2-dioctadecanoyl-sn-glycerol 3-phosphate in the cytosol. Diacylglycerol kinase (n-C18:0), encoded by dgkA [b4042].
- CDP-1,2-dioctadecanoylglycerol + Glycerol 3-phosphate -> CMP + H+ + Phosphatidylglycerophosphate (dioctadecanoyl, n-C18:0) in the cytosol. Phosphatidylglycerol synthase (n-C18:0) (EC 2.7.8.5), encoded by pgsA [b1912].
- H2O + Phosphatidylglycerophosphate (dioctadecanoyl, n-C18:0) -> Phosphatidylglycerol (dioctadecanoyl, n-C18:0) + Phosphate in the cytosol. Phosphatidylglycerol phosphate phosphatase (n-C18:0) (EC 3.1.3.27), encoded by pgpA [b0418] or pgpB [b1278].
- 2-Acyl-sn-glycero-3-phosphoethanolamine (n-C18:0) + Phosphatidylglycerol (dioctadecanoyl, n-C18:0) -> Acyl phosphatidylglycerol (n-C18:0) + Sn-Glycero-3-phosphoethanolamine in the cytosol. Lysophospholipase L2 (acyltransferase, 2-acyl-glycerophosphoethanolamine, n-C18:0), encoded by pldB [b3825].
- 2-Acyl-sn-glycero-3-phosphoglycerol (n-C18:0) + Phosphatidylglycerol (dioctadecanoyl, n-C18:0) -> Acyl phosphatidylglycerol (n-C18:0) + Glycerophosphoglycerol in the cytosol. Lysophospholipase L2 (acyltransferase, 2-acyl-glycerophosphoglycerol, n-C18:0), encoded by pldB [b3825].
- CDP-1,2-dioctadecanoylglycerol + L-Serine -> CMP + H+ + Phosphatidylserine (dioctadecanoyl, n-C18:0) in the cytosol. Phosphatidylserine syntase (n-C18:0) (EC 2.7.8.8), encoded by pssA [b2585].
- H+ + Phosphatidylserine (dioctadecanoyl, n-C18:0) -> CO2 + Phosphatidylethanolamine (dioctadecanoyl, n-C18:0) in the cytosol. Phosphatidylserine decarboxylase (n-C18:0) (EC 4.1.1.65), encoded by psd [b4160].
- Glycerol 3-phosphate + Octadecanoyl-phosphate (n-C18:1) -> 1-octadec-11-enoyl-sn-glycerol 3-phosphate + H+ + Phosphate in the cytosol. Acyl-phosphate:glycerol-3-phosphate acyltransferase (C18:1), encoded by plsY [b3059].
- 1-octadec-11-enoyl-sn-glycerol 3-phosphate + Cis-octadec-11-enoyl-[acyl-carrier protein] (n-C18:1) -> Acyl carrier protein + 1,2-dioctadec-11-enoyl-sn-glycerol 3-phosphate in the cytosol. 1-octadec-7-enoyl-sn-glycerol 3-phosphate O-acyltransferase (n-C18:1) (EC 2.3.1.51), encoded by plsC [b3018].
- CTP + H+ + 1,2-dioctadec-11-enoyl-sn-glycerol 3-phosphate -> CDP-1,2-dioctadec-11-enoylglycerol + Diphosphate in the cytosol. CDP-diacylglycerol synthetase (n-C18:1) (EC 2.7.7.41), encoded by cdsA [b0175].
- CDP-1,2-dioctadec-11-enoylglycerol + H2O -> CMP + 2 H+ + 1,2-dioctadec-11-enoyl-sn-glycerol 3-phosphate in the cytosol. CDP-Diacylglycerol pyrophostatase (n-C18:1) (EC 3.6.1.26), encoded by cdh [b3918].
- H2O + 1,2-dioctadec-11-enoyl-sn-glycerol 3-phosphate -> 1,2-Diacyl-sn-glycerol (dioctadec-11-enoyl, n-C18:1) + Phosphate in the cytosol. Phosphatidate phosphatase (n-C18:1), encoded by pgpB [b1278].
- 1,2-Diacyl-sn-glycerol (dioctadec-11-enoyl, n-C18:1) + ATP -> ADP + H+ + 1,2-dioctadec-11-enoyl-sn-glycerol 3-phosphate in the cytosol. Diacylglycerol kinase (n-C18:1), encoded by dgkA [b4042].
- CDP-1,2-dioctadec-11-enoylglycerol + Glycerol 3-phosphate -> CMP + H+ + Phosphatidylglycerophosphate (dioctadec-11-enoyl, n-C18:1) in the cytosol. Phosphatidylglycerol synthase (n-C18:1) (EC 2.7.8.5), encoded by pgsA [b1912].
- H2O + Phosphatidylglycerophosphate (dioctadec-11-enoyl, n-C18:1) -> Phosphatidylglycerol (dioctadec-11-enoyl, n-C18:1) + Phosphate in the cytosol. Phosphatidylglycerol phosphate phosphatase (n-C18:1) (EC 3.1.3.27), encoded by pgpB [b1278] or pgpA [b0418].
- 2 S-Adenosyl-L-methionine + Phosphatidylglycerol (dioctadec-11-enoyl, n-C18:1) -> 2 S-Adenosyl-L-homocysteine + Cyclopropane phosphatidylglycerol (dioctadec-11,12-cyclo-anoyl, n-C18:0 cyclo) + 2 H+ in the cytosol. Cyclopropane fatty acid synthase (Phosphatidylglycerol, n-C18:0) (EC 2.1.1.79), encoded by cfa [b1661].
- 2-Acyl-sn-glycero-3-phosphoethanolamine (n-C18:1) + Phosphatidylglycerol (dioctadec-11-enoyl, n-C18:1) -> Acyl phosphatidylglycerol (n-C18:1) + Sn-Glycero-3-phosphoethanolamine in the cytosol. Lysophospholipase L2 (acyltransferase, 2-acyl-glycerophosphoethanolamine, n-C18:1), encoded by pldB [b3825].
- 2-Acyl-sn-glycero-3-phosphoglycerol (n-C18:1) + Phosphatidylglycerol (dioctadec-11-enoyl, n-C18:1) -> Acyl phosphatidylglycerol (n-C18:1) + Glycerophosphoglycerol in the cytosol. Lysophospholipase L2 (acyltransferase, 2-acyl-glycerophosphoglycerol, n-C18:1), encoded by pldB [b3825].
- CDP-1,2-dioctadec-11-enoylglycerol + L-Serine -> CMP + H+ + Phosphatidylserine (dioctadec-11-enoyl, n-C18:1) in the cytosol. Phosphatidylserine syntase (n-C18:1) (EC 2.7.8.8), encoded by pssA [b2585].
- H+ + Phosphatidylserine (dioctadec-11-enoyl, n-C18:1) -> CO2 + Phosphatidylethanolamine (dioctadec-11-enoyl, n-C18:1) in the cytosol. Phosphatidylserine decarboxylase (n-C18:1) (EC 4.1.1.65), encoded by psd [b4160].
- 2 S-Adenosyl-L-methionine + Phosphatidylethanolamine (dioctadec-11-enoyl, n-C18:1) -> 2 S-Adenosyl-L-homocysteine + Cyclopropane phosphatidylethanolamine (dioctadec-11,12-cyclo-anoyl, n-C18:0 cyclo) + 2 H+ in the cytosol. Cyclopropane fatty acid synthase (Phosphatidylethanolamine, n-C18:0) (EC 2.1.1.79), encoded by cfa [b1661].
- Dodecanoyl-ACP (n-C12:0ACP) + Glycerol 3-phosphate -> 1-dodecanoyl-sn-glycerol 3-phosphate + Acyl carrier protein in the cytosol. Glycerol-3-phosphate acyltransferase (C12:0) (EC 2.3.1.15), encoded by acpP [b1094] and plsB [b4041].
- Glycerol 3-phosphate + Myristoyl-ACP (n-C14:0ACP) -> 1-tetradecanoyl-sn-glycerol 3-phosphate + Acyl carrier protein in the cytosol. Glycerol-3-phosphate acyltransferase (C14:0) (EC 2.3.1.15), encoded by acpP [b1094] and plsB [b4041].
- Glycerol 3-phosphate + Cis-tetradec-7-enoyl-[acyl-carrier protein] (n-C14:1) -> 1-tetradec-7-enoyl-sn-glycerol 3-phosphate + Acyl carrier protein in the cytosol. Glycerol-3-phosphate acyltransferase (C14:1) (EC 2.3.1.15), encoded by acpP [b1094] and plsB [b4041].
- Glycerol 3-phosphate + Palmitoyl-ACP (n-C16:0ACP) -> 1-hexadecanoyl-sn-glycerol 3-phosphate + Acyl carrier protein in the cytosol. Glycerol-3-phosphate acyltransferase (C16:0) (EC 2.3.1.15), encoded by acpP [b1094] and plsB [b4041].
- Glycerol 3-phosphate + Cis-hexadec-9-enoyl-[acyl-carrier protein] (n-C16:1) -> 1-hexadec-9-enoyl-sn-glycerol 3-phosphate + Acyl carrier protein in the cytosol. Glycerol-3-phosphate acyltransferase (C16:1) (EC 2.3.1.15), encoded by acpP [b1094] and plsB [b4041].
- Glycerol 3-phosphate + Octadecanoyl-ACP (n-C18:0ACP) -> 1-octadecanoyl-sn-glycerol 3-phosphate + Acyl carrier protein in the cytosol. Glycerol-3-phosphate acyltransferase (C18:0) (EC 2.3.1.15), encoded by acpP [b1094] and plsB [b4041].
- Glycerol 3-phosphate + Cis-octadec-11-enoyl-[acyl-carrier protein] (n-C18:1) -> 1-octadec-11-enoyl-sn-glycerol 3-phosphate + Acyl carrier protein in the cytosol. Glycerol-3-phosphate acyltransferase (C18:1) (EC 2.3.1.15), encoded by acpP [b1094] and plsB [b4041].
- CDP-1,2-ditetradecanoylglycerol + L-Serine -> CMP + H+ + Phosphatidylserine (ditetradecanoyl, n-C14:0) in the cytosol. Phosphatidylserine syntase (n-C14:0), encoded by pssA [b2585].
- H+ + Phosphatidylserine (ditetradecanoyl, n-C14:0) -> CO2 + Phosphatidylethanolamine (ditetradecanoyl, n-C14:0) in the cytosol. Phosphatidylserine decarboxylase (n-C14:0), encoded by psd [b4160].
- 2-Acyl-sn-glycero-3-phosphoglycerol (n-C12:0) + Phosphatidylglycerol (didodecanoyl, n-C12:0) -> Acyl phosphatidylglycerol (n-C12:0) + Glycerophosphoglycerol in the cytosol. Lysophospholipase L2 (acyltransferase, 2-acyl-glycerophosphoglycerol, n-C12:0), encoded by pldB [b3825].
- CDP-1,2-didodecanoylglycerol + L-Serine -> CMP + H+ + Phosphatidylserine (didodecanoyl, n-C12:0) in the cytosol. Phosphatidylserine syntase (n-C12:0) (EC 2.7.8.8), encoded by pssA [b2585].
- H+ + Phosphatidylserine (didodecanoyl, n-C12:0) -> CO2 + Phosphatidylethanolamine (didodecanoyl, n-C12:0) in the cytosol. Phosphatidylserine decarboxylase (n-C12:0) (EC 4.1.1.65), encoded by psd [b4160].
- Dodecanoly-phosphate (n-C12:0) + H2O -> Dodecanoate (n-C12:0) + 2 H+ + Phosphate in the cytosol. Acylphosphatase (C12:0), encoded by yccX [b0968].
- 2-Acyl-sn-glycero-3-phosphoethanolamine (n-C12:0) + ATP + Dodecanoate (n-C12:0) -> AMP + Phosphatidylethanolamine (didodecanoyl, n-C12:0) + Diphosphate in the cytosol. 2-acyl-glycerophospho-ethanolamine acyltransferase (n-C12:0), encoded by aas [b2836].
- 2-Acyl-sn-glycero-3-phosphoglycerol (n-C12:0) + ATP + Dodecanoate (n-C12:0) -> AMP + Phosphatidylglycerol (didodecanoyl, n-C12:0) + Diphosphate in the cytosol. 2-acyl-glycerophospho-glycerol acyltransferase (n-C12:0), encoded by aas [b2836].
- H+ + Myristoyl-ACP (n-C14:0ACP) + Phosphate -> Acyl carrier protein + Tetradecanoyl-phosphate (n-C14:0) in the cytosol. Acyl-(acyl carrier protein):phosphate acyltransferase (C14:0), encoded by acpP [b1094] and plsX [b1090].
- H2O + Tetradecanoyl-phosphate (n-C14:0) -> 2 H+ + Phosphate + Tetradecanoate (n-C14:0) in the cytosol. Acylphosphatase (C14:0), encoded by yccX [b0968].
- 2-Acyl-sn-glycero-3-phosphoethanolamine (n-C14:0) + ATP + Tetradecanoate (n-C14:0) -> AMP + Phosphatidylethanolamine (ditetradecanoyl, n-C14:0) + Diphosphate in the cytosol. 2-acyl-glycerophospho-ethanolamine acyltransferase (n-C14:0), encoded by aas [b2836].
- 2-Acyl-sn-glycero-3-phosphoglycerol (n-C14:0) + ATP + Tetradecanoate (n-C14:0) -> AMP + Phosphatidylglycerol (ditetradecanoyl, n-C14:0) + Diphosphate in the cytosol. 2-acyl-glycerophospho-glycerol acyltransferase (n-C14:0), encoded by aas [b2836].
- H+ + Phosphate + Cis-tetradec-7-enoyl-[acyl-carrier protein] (n-C14:1) -> Acyl carrier protein + Tetradecanoyl-phosphate (n-C14:1) in the cytosol. Acyl-(acyl carrier protein):phosphate acyltransferase (C14:1), encoded by acpP [b1094] and plsX [b1090].
- H2O + Tetradecanoyl-phosphate (n-C14:1) -> 2 H+ + Phosphate + Tetradecenoate (n-C14:1) in the cytosol. Acylphosphatase (C14:1), encoded by yccX [b0968].
- 2-Acyl-sn-glycero-3-phosphoethanolamine (n-C14:1) + ATP + Tetradecenoate (n-C14:1) -> AMP + Phosphatidylethanolamine (ditetradec-7-enoyl, n-C14:1) + Diphosphate in the cytosol. 2-acyl-glycerophospho-ethanolamine acyltransferase (n-C14:1), encoded by aas [b2836].
- 2-Acyl-sn-glycero-3-phosphoglycerol (n-C14:1) + ATP + Tetradecenoate (n-C14:1) -> AMP + Phosphatidylglycerol (ditetradec-7-enoyl, n-C14:1) + Diphosphate in the cytosol. 2-acyl-glycerophospho-glycerol acyltransferase (n-C14:1), encoded by aas [b2836].
- H+ + Palmitoyl-ACP (n-C16:0ACP) + Phosphate -> Acyl carrier protein + Hexadecanoyl-phosphate (n-C16:0) in the cytosol. Acyl-(acyl carrier protein):phosphate acyltransferase (C16:0), encoded by acpP [b1094] and plsX [b1090].
- H2O + Hexadecanoyl-phosphate (n-C16:0) -> 2 H+ + Hexadecanoate (n-C16:0) + Phosphate in the cytosol. Acylphosphatase (C16:0), encoded by yccX [b0968].
- 2-Acyl-sn-glycero-3-phosphoethanolamine (n-C16:0) + ATP + Hexadecanoate (n-C16:0) -> AMP + Phosphatidylethanolamine (dihexadecanoyl, n-C16:0) + Diphosphate in the cytosol. 2-acyl-glycerophospho-ethanolamine acyltransferase (n-C16:0) (EC 2.3.1.40), encoded by aas [b2836].
- 2-Acyl-sn-glycero-3-phosphoglycerol (n-C16:0) + ATP + Hexadecanoate (n-C16:0) -> AMP + Phosphatidylglycerol (dihexadecanoyl, n-C16:0) + Diphosphate in the cytosol. 2-acyl-glycerophospho-glycerol acyltransferase (n-C16:0), encoded by aas [b2836].
- H+ + Cis-hexadec-9-enoyl-[acyl-carrier protein] (n-C16:1) + Phosphate -> Acyl carrier protein + Hexadecanoyl-phosphate (n-C16:1) in the cytosol. Acyl-(acyl carrier protein):phosphate acyltransferase (C16:1), encoded by acpP [b1094] and plsX [b1090].
- H2O + Hexadecanoyl-phosphate (n-C16:1) -> 2 H+ + Hexadecenoate (n-C16:1) + Phosphate in the cytosol. Acylphosphatase (C16:1), encoded by yccX [b0968].
- 2-Acyl-sn-glycero-3-phosphoethanolamine (n-C16:1) + ATP + Hexadecenoate (n-C16:1) -> AMP + Phosphatidylethanolamine (dihexadec-9enoyl, n-C16:1) + Diphosphate in the cytosol. 2-acyl-glycerophospho-ethanolamine acyltransferase (n-C16:1), encoded by aas [b2836].
- 2-Acyl-sn-glycero-3-phosphoglycerol (n-C16:1) + ATP + Hexadecenoate (n-C16:1) -> AMP + Phosphatidylglycerol (dihexadec-9-enoyl, n-C16:1) + Diphosphate in the cytosol. 2-acyl-glycerophospho-glycerol acyltransferase (n-C16:1), encoded by aas [b2836].
- H+ + Octadecanoyl-ACP (n-C18:0ACP) + Phosphate -> Acyl carrier protein + Octadecanoyl-phosphate (n-C18:0) in the cytosol. Acyl-(acyl carrier protein):phosphate acyltransferase (C18:0), encoded by acpP [b1094] and plsX [b1090].
- H2O + Octadecanoyl-phosphate (n-C18:0) -> 2 H+ + Octadecanoate (n-C18:0) + Phosphate in the cytosol. Acylphosphatase (C18:0), encoded by yccX [b0968].
- 2-Acyl-sn-glycero-3-phosphoethanolamine (n-C18:0) + ATP + Octadecanoate (n-C18:0) -> AMP + Phosphatidylethanolamine (dioctadecanoyl, n-C18:0) + Diphosphate in the cytosol. 2-acyl-glycerophospho-ethanolamine acyltransferase (n-C18:0) (EC 2.3.1.40), encoded by aas [b2836].
- 2-Acyl-sn-glycero-3-phosphoglycerol (n-C18:0) + ATP + Octadecanoate (n-C18:0) -> AMP + Phosphatidylglycerol (dioctadecanoyl, n-C18:0) + Diphosphate in the cytosol. 2-acyl-glycerophospho-glycerol acyltransferase (n-C18:0), encoded by aas [b2836].
- H+ + Cis-octadec-11-enoyl-[acyl-carrier protein] (n-C18:1) + Phosphate -> Acyl carrier protein + Octadecanoyl-phosphate (n-C18:1) in the cytosol. Acyl-(acyl carrier protein):phosphate acyltransferase (C18:1), encoded by acpP [b1094] and plsX [b1090].
- H2O + Octadecanoyl-phosphate (n-C18:1) -> 2 H+ + Octadecenoate (n-C18:1) + Phosphate in the cytosol. Acylphosphatase (C18:1), encoded by yccX [b0968].
- 2-Acyl-sn-glycero-3-phosphoethanolamine (n-C18:1) + ATP + Octadecenoate (n-C18:1) -> AMP + Phosphatidylethanolamine (dioctadec-11-enoyl, n-C18:1) + Diphosphate in the cytosol. 2-acyl-glycerophospho-ethanolamine acyltransferase (n-C18:1), encoded by aas [b2836].